One subsystem of 43770.575 (emmamglass/PATHGENN), a genome-scale metabolic model of Corynebacterium striatum: 3 reactions and 1 gene.
The model file names no subsystems; reactions are grouped by the subsystem or pathway that their identifiers have in BiGG, VMH, KEGG or MetaCyc, so a group may be only a fragment of its pathway.
The model names genes by KEGG entries, such as cstr:CBE89_03555. These are probably homologs, not this organism's own genes.

- 2 Geranylgeranyl diphosphate => PPi + H+ + Prephytoene diphosphate in the cytosol. Prephytoene-Diphosphate Synthase (EC 2.5.1.32, 2.5.1.99), encoded by cstr:CBE89_03555.
- Prephytoene diphosphate <=> 15-cis-Phytoene + PPi + H+ in the cytosol. Prephytoene-Diphosphate Synthase (EC 2.5.1.32), encoded by cstr:CBE89_03555.
- Prephytoene diphosphate <=> Phytoene + PPi + H+ in the cytosol. PSase (EC 2.5.1.32), encoded by cstr:CBE89_03555.

Subsystem: Carotenoid biosynthesis